AGORA2 Escherichia coli MS 198 1: Glycerophospholipid metabolism (part 1 of 2)
Organism: Escherichia coli MS 198 1
205 reactions and 74 genes.

- 2-Acyl-1-(1-Alkenyl)-Sn-Glycero-3-Phosphate + H2O <=> 1-Alkenyl-2-acylglycerol + 2 H+ + phosphate in the cytosol. 2-Acyl-1-(1-alkenyl)-sn-glycero-3-phosphate hydrolase, encoded by WP_001309561.1.
- 1-Alkenyl-2-acylglycerol + CDPcholine <=> Choline plasmalogen + CMP + H+ in the cytosol. CDPcholine:1-alkenyl-2-acylglycerol cholinephosphotransferase, encoded by WP_001297350.1.
- 1-alkyl-sn-glycerol 3-phosphate(1-) + Acetyl-CoA + H+ <=> 2-Acetyl-1-alkyl-sn-glycero-3-phosphate + CoA in the cytosol. Acetyl-CoA:1-alkyl-sn-glycero-3-phosphate 2-O-acetyltransferase, encoded by WP_000989429.1 or HMPREF9552_RS11350.
- 14-methyl-hexa-decanoyl-ACP + CoA <=> acyl carrier protein + fa12coa,Anteiso-C17:0 CoA Anteisoheptadecanoyl-CoA in the cytosol. 14-methyl-hexa-decanoyl-ACP[acyl-carrier-protein] transferase (EC 2.3.1.180), encoded by HMPREF9552_RS08775.
- 2-methylbutanoyl-CoA(4-) + acyl carrier protein <=> 2-methylbutanoyl-ACP,2-methylbutyryl-ACP + CoA in the cytosol. 2-methylbutanoyl-CoA[acyl-carrier-protein] transferase (EC 2.3.1.180), encoded by HMPREF9552_RS08775.
- 12-methyl-tetra-decanoyl-ACP + CoA <=> acyl carrier protein + fa4coa,Anteiso-C15:0 CoA Anteisopentadecanoyl-CoA in the cytosol. 12-methyl-tetra-decanoyl-ACP[acyl-carrier-protein] transferase (EC 2.3.1.180), encoded by HMPREF9552_RS08775.
- acyl carrier protein + isobutyryl-CoA(4-) <=> 2-methylpropionyl-ACP,isobutyryl-ACP + CoA in the cytosol. 2-methylpropionyl-CoA[acyl-carrier-protein] transferase (EC 2.3.1.180), encoded by HMPREF9552_RS08775.
- 14-methyl-pentadecanoyl-ACP + CoA <=> acyl carrier protein + fa6coa,Iso-C16:0 CoA Isohexadecanoyl-CoA in the cytosol. 14-methyl-pentadecanoyl-ACP[acyl-carrier-protein] transferase (EC 2.3.1.180), encoded by HMPREF9552_RS08775.
- 15-methyl-hexa-decanoyl-ACP + CoA <=> acyl carrier protein + fa11coa, Iso-C17:0 CoA Isoheptadecanoyl-CoA in the cytosol. 15-methyl-hexa-decanoyl-ACP[acyl-carrier-protein] transferase (EC 2.3.1.180), encoded by HMPREF9552_RS08775.
- 13-methyl-tetra-decanoyl-ACP + CoA <=> acyl carrier protein + fa3coa,Iso-C15:0 CoA Isopentadecanoyl-CoA in the cytosol. 13-methyl-tetra-decanoyl-ACP[acyl-carrier-protein] transferase (EC 2.3.1.180), encoded by HMPREF9552_RS08775.
- 12-methyl-tridecanoyl-ACP + CoA <=> acyl carrier protein + fa1coa,Iso-C14:0 CoA Isotetradecanoyl-CoA in the cytosol. 12-methyl-tridecanoyl-ACP[acyl-carrier-protein] transferase (EC 2.3.1.180), encoded by HMPREF9552_RS08775.
- acyl carrier protein + Isovaleryl-CoA <=> 3-methylbutanoyl-ACP,isovaleryl-ACP + CoA in the cytosol. 3-methylbutanoyl-CoA[acyl-carrier-protein] transferase (EC 2.3.1.180), encoded by HMPREF9552_RS08775.
- CoA + Palmitoyl-ACP (n-C16:0ACP) <=> acyl carrier protein + Palmitoyl-CoA (n-C16:0CoA) in the cytosol. hexadecanoyl-ACP[acyl-carrier-protein] transferase (EC 2.3.1.180), encoded by HMPREF9552_RS08775.
- CoA + Octadecanoyl-ACP (n-C18:0ACP) <=> acyl carrier protein + Stearoyl-CoA (n-C18:0CoA) in the cytosol. stearyl-ACP[acyl-carrier-protein] transferase (EC 2.3.1.180), encoded by HMPREF9552_RS08775.
- CoA + Myristoyl-ACP (n-C14:0ACP) <=> acyl carrier protein + Tetradecanoyl-CoA (n-C14:0CoA) in the cytosol. tetradecanoyl-ACP[acyl-carrier-protein] transferase (EC 2.3.1.180), encoded by HMPREF9552_RS08775.
- 1-tetradecanoyl-sn-glycerol 3-phosphate + Tetradecanoyl-CoA (n-C14:0CoA) => CoA + 1,2-ditetradecanoyl-sn-glycerol 3-phosphate in the cytosol. myristoyl-1-acylglycerol-3-phosphate O-acyltransferase (EC 2.3.1.51), encoded by WP_001309817.1 or HMPREF9552_RS01455 or WP_000965722.1.
- CTP + H+ + 1,2-ditetradecanoyl-sn-glycerol 3-phosphate => CDP-1,2-ditetradecanoylglycerol + Diphosphate in the cytosol. CDP-diacylglycerol synthetase (n-C14:0) (EC 2.7.7.41), encoded by HMPREF9552_RS03955 or HMPREF9552_RS06830 or WP_000922446.1.
- CDP-1,2-ditetradecanoylglycerol + H2O => CMP + 2 H+ + 1,2-ditetradecanoyl-sn-glycerol 3-phosphate in the cytosol. CDP-Diacylglycerol pyrophostatase (n-C14:0) (EC 3.6.1.26), encoded by WP_000708998.1 or HMPREF9552_RS07670.
- CDP-1,2-ditetradecanoylglycerol + Glycerol 3-phosphate => CMP + H+ + Phosphatidylglycerophosphate (ditetradecanoyl, n-C14:0) in the cytosol. Phosphatidylglycerol synthase (n-C14:0) (EC 2.7.8.5), encoded by HMPREF9552_RS06825 or HMPREF9552_RS10535 or WP_001160187.1.
- H2O + Phosphatidylglycerophosphate (ditetradecanoyl, n-C14:0) => Phosphatidylglycerol (ditetradecanoyl, n-C14:0) + phosphate in the cytosol. phosphatidylglycerol phosphate phosphatase (n-C14:0) (EC 3.1.3.27), encoded by (HMPREF9552_RS05225 or WP_000154043.1) or (HMPREF9552_RS18105 or WP_001256552.1).
- 2 Phosphatidylglycerol (ditetradecanoyl, n-C14:0) <=> cardiolipin (tetratetradecanoyl, n-C14:0) + Glycerol in the cytosol. myristoyl-cardiolipin synthase (EC 2.7.8.-), encoded by HMPREF9552_RS14205.
- 2 Phosphatidylglycerol (dihexadecanoyl, n-C16:0) <=> cardiolipin (tetrahexadecanoyl, n-C16:0) + Glycerol in the cytosol. palmitoyl-cardiolipin synthase (EC 2.7.8.-), encoded by HMPREF9552_RS14205.
- 2 Phosphatidylglycerol (dioctadecanoyl, n-C18:0) <=> cardiolipin (tetraoctadecanoyl, n-C18:0) + Glycerol in the cytosol. stearoyl-cardiolipin synthase (EC 2.7.8.-), encoded by HMPREF9552_RS14205.
- 2 Phosphatidylglycerol (12-methyl-tetradecanoyl, anteiso-C15) <=> cardiolipin (12-methyl-tetradecanoyl, anteiso-C15) + Glycerol in the cytosol. anteisopentadecanoyl-cardiolipin synthase (EC 2.7.8.-), encoded by HMPREF9552_RS14205.
- 2 Phosphatidylglycerol (14-methyl-hexadecanoyl, anteiso-C17) <=> cardiolipin (14-methyl-hexadecanoyl, anteiso-C17) + Glycerol in the cytosol. anteisoheptadecanoyl-cardiolipin synthase (EC 2.7.8.-), encoded by HMPREF9552_RS14205.
- 2 Phosphatidylglycerol (12-methyltridecanoyl, iso-C14) <=> cardiolipin (12-methyl-tridecanoyl, iso-C14) + Glycerol in the cytosol. isotetradecanoyl-cardiolipin synthase (EC 2.7.8.-), encoded by HMPREF9552_RS14205.
- 2 Phosphatidylglycerol (13-methyltetradecanoyl, iso-C15) <=> cardiolipin (13-methyl-tetradecanoyl, iso-C15) + Glycerol in the cytosol. isopentadecanoyl-cardiolipin synthase (EC 2.7.8.-), encoded by HMPREF9552_RS14205.
- 2 Phosphatidylglycerol (14-methylpentadecanoyl, iso-C16) <=> cardiolipin (14-methyl-pentadecanoyl, iso-C16) + Glycerol in the cytosol. isohexadecanoyl-cardiolipin synthase (EC 2.7.8.-), encoded by HMPREF9552_RS14205.
- 2 Phosphatidylglycerol (15-methyl-hexadecanoyl, iso-C17) <=> cardiolipin (15-methyl-hexadecanoyl, iso-C17) + Glycerol in the cytosol. isoheptadecanoyl-cardiolipin synthase (EC 2.7.8.-), encoded by HMPREF9552_RS14205.
- Glycerol + NAD+ => glycerone + H+ + NADH in the cytosol. Glycerol dehydrogenase (EC 1.1.1.6), encoded by (HMPREF9552_RS21585 or WP_000373992.1 or HMPREF9552_RS02730) or (HMPREF9552_RS02730 or WP_000373992.1 or HMPREF9552_RS21585).
- ATP + Glycerol => ADP + Glycerol 3-phosphate + H+ in the cytosol. Glycerol Kinase (EC 2.7.1.30), encoded by HMPREF9552_RS07630 or WP_000136787.1.
- Dodecanoyl-ACP (n-C12:0ACP) + Glycerol 3-phosphate => 1-acyl-sn-glycerol 3-phosphate(2-) + acyl carrier protein in the cytosol. glycerol-3-phosphate acyltransferase (C12:0) (EC 2.3.1.15), encoded by (WP_001272796.1 or HMPREF9552_RS07870) or (HMPREF9552_RS08785 and HMPREF9552_RS01260).
- 1-acyl-sn-glycerol 3-phosphate(2-) + Dodecanoyl-ACP (n-C12:0ACP) => acyl carrier protein + 1,2-didodecanoyl-sn-glycerol 3-phosphate in the cytosol. 1-tetradecanoyl-sn-glycerol 3-phosphate O-acyltransferase (n-C12:0) (EC 2.3.1.51), encoded by WP_000965722.1 or HMPREF9552_RS01455 or WP_001309817.1.
- CTP + H+ + 1,2-didodecanoyl-sn-glycerol 3-phosphate => CDP-1,2-didodecanoylglycerol + Diphosphate in the cytosol. CDP-diacylglycerol synthetase (n-C12:0) (EC 2.7.7.41), encoded by HMPREF9552_RS03955 or HMPREF9552_RS06830 or WP_000922446.1.
- CDP-1,2-didodecanoylglycerol + H2O => CMP + 2 H+ + 1,2-didodecanoyl-sn-glycerol 3-phosphate in the cytosol. CDP-Diacylglycerol pyrophostatase (n-C12:0) (EC 3.6.1.26), encoded by WP_000708998.1 or HMPREF9552_RS07670.
- CDP-1,2-didodecanoylglycerol + Glycerol 3-phosphate => CMP + H+ + Phosphatidylglycerophosphate (didodecanoyl, n-C12:0) in the cytosol. Phosphatidylglycerol synthase (n-C12:0) (EC 2.7.8.5), encoded by WP_001160187.1 or HMPREF9552_RS10535 or HMPREF9552_RS06825.
- H2O + Phosphatidylglycerophosphate (didodecanoyl, n-C12:0) => Phosphatidylglycerol (didodecanoyl, n-C12:0) + phosphate in the cytosol. phosphatidylglycerol phosphate phosphatase (n-C14:0) (EC 3.1.3.27), encoded by (WP_000154043.1 or HMPREF9552_RS05225) or (WP_001256552.1 or HMPREF9552_RS18105).
- CDP-1,2-didodecanoylglycerol + L-serine => CMP + H+ + phosphatidylserine (didodecanoyl, n-C12:0) in the cytosol. Phosphatidylserine syntase (n-C12:0) (EC 2.7.8.8), encoded by HMPREF9552_RS24740.
- H+ + phosphatidylserine (didodecanoyl, n-C12:0) => CO2 + phosphatidylethanolamine (didodecanoyl, n-C12:0) in the cytosol. Phosphatidylserine decarboxylase (n-C12:0) (EC 4.1.1.65), encoded by HMPREF9552_RS08455.
- 1-acyl-sn-glycerol 3-phosphate(2-) + H2O => laurate + Glycerol 3-phosphate + H+ in the cytosol. Lysophospholipase L1 (2-acylglycerophosphotidate, n-C12:0) (EC 3.1.1.5), encoded by WP_000487648.1 or HMPREF9552_RS04670.
- Glycerol 3-phosphate + Myristoyl-ACP (n-C14:0ACP) => 1-tetradecanoyl-sn-glycerol 3-phosphate + acyl carrier protein in the cytosol. glycerol-3-phosphate acyltransferase (C14:0) (EC 2.3.1.15), encoded by (WP_001272796.1 or HMPREF9552_RS07870) or (HMPREF9552_RS01260 and HMPREF9552_RS08785).
- 1-tetradecanoyl-sn-glycerol 3-phosphate + Myristoyl-ACP (n-C14:0ACP) => acyl carrier protein + 1,2-ditetradecanoyl-sn-glycerol 3-phosphate in the cytosol. 1-tetradecanoyl-sn-glycerol 3-phosphate O-acyltransferase (n-C14:0) (EC 2.3.1.51), encoded by WP_001309817.1 or HMPREF9552_RS01455 or WP_000965722.1.
- 1-tetradecanoyl-sn-glycerol 3-phosphate + H2O => Glycerol 3-phosphate + H+ + tetradecanoate (n-C14:0) in the cytosol. Lysophospholipase L1 (2-acylglycerophosphotidate, n-C14:0) (EC 3.1.1.5), encoded by WP_000487648.1 or HMPREF9552_RS04670.
- Glycerol 3-phosphate + cis-tetradec-7-enoyl-[acyl-carrier protein] (n-C14:1) => 1-tetradec-7-enoyl-sn-glycerol 3-phosphate + acyl carrier protein in the cytosol. glycerol-3-phosphate acyltransferase (C14:1) (EC 2.3.1.15), encoded by (HMPREF9552_RS07870 or WP_001272796.1) or (HMPREF9552_RS01260 and HMPREF9552_RS08785).
- 1-tetradec-7-enoyl-sn-glycerol 3-phosphate + cis-tetradec-7-enoyl-[acyl-carrier protein] (n-C14:1) => acyl carrier protein + 1,2-ditetradec-7-enoyl-sn-glycerol 3-phosphate in the cytosol. 1-tetradec-7-enoyl-sn-glycerol 3-phosphate O-acyltransferase (n-C14:1) (EC 2.3.1.51), encoded by HMPREF9552_RS01455 or WP_001309817.1 or WP_000965722.1.
- CTP + H+ + 1,2-ditetradec-7-enoyl-sn-glycerol 3-phosphate => CDP-1,2-ditetradec-7-enoylglycerol + Diphosphate in the cytosol. CDP-diacylglycerol synthetase (n-C14:1) (EC 2.7.7.41), encoded by HMPREF9552_RS03955 or HMPREF9552_RS06830 or WP_000922446.1.
- CDP-1,2-ditetradec-7-enoylglycerol + H2O => CMP + 2 H+ + 1,2-ditetradec-7-enoyl-sn-glycerol 3-phosphate in the cytosol. CDP-Diacylglycerol pyrophostatase (n-C14:1) (EC 3.6.1.26), encoded by HMPREF9552_RS07670 or WP_000708998.1.
- CDP-1,2-ditetradec-7-enoylglycerol + Glycerol 3-phosphate => CMP + H+ + Phosphatidylglycerophosphate (ditetradec-7-enoyl, n-C14:1) in the cytosol. Phosphatidylglycerol synthase (n-C14:1) (EC 2.7.8.5), encoded by HMPREF9552_RS06825 or HMPREF9552_RS10535 or WP_001160187.1.
- H2O + Phosphatidylglycerophosphate (ditetradec-7-enoyl, n-C14:1) => Phosphatidylglycerol (ditetradec-7-enoyl, n-C14:1) + phosphate in the cytosol. phosphatidylglycerol phosphate phosphatase (n-C14:1) (EC 3.1.3.27), encoded by (WP_000154043.1 or HMPREF9552_RS05225) or (WP_001256552.1 or HMPREF9552_RS18105).
- CDP-1,2-ditetradec-7-enoylglycerol + L-serine => CMP + H+ + phosphatidylserine (ditetradec-7-enoyl, n-C14:1) in the cytosol. Phosphatidylserine syntase (n-C14:1) (EC 2.7.8.8), encoded by HMPREF9552_RS24740.
- H+ + phosphatidylserine (ditetradec-7-enoyl, n-C14:1) => CO2 + phosphatidylethanolamine (ditetradec-7-enoyl, n-C14:1) in the cytosol. Phosphatidylserine decarboxylase (n-C14:1) (EC 4.1.1.65), encoded by HMPREF9552_RS08455.
- 1-tetradec-7-enoyl-sn-glycerol 3-phosphate + H2O => Glycerol 3-phosphate + H+ + tetradecenoate (n-C14:1) in the cytosol. Lysophospholipase L1 (2-acylglycerophosphotidate, n-C14:1) (EC 3.1.1.5), encoded by HMPREF9552_RS04670 or WP_000487648.1.
- Glycerol 3-phosphate + Palmitoyl-ACP (n-C16:0ACP) => 1-hexadecanoyl-sn-glycerol 3-phosphate + acyl carrier protein in the cytosol. glycerol-3-phosphate acyltransferase (C16:0) (EC 2.3.1.15), encoded by (HMPREF9552_RS07870 or WP_001272796.1) or (HMPREF9552_RS08785 and HMPREF9552_RS01260).
- 1-hexadecanoyl-sn-glycerol 3-phosphate + Palmitoyl-CoA (n-C16:0CoA) => CoA + 1,2-dihexadecanoyl-sn-glycerol 3-phosphate in the cytosol. palmitoyl-1-acylglycerol-3-phosphate O-acyltransferase (EC 2.3.1.51), encoded by WP_000965722.1 or WP_001309817.1 or HMPREF9552_RS01455.
- CTP + H+ + 1,2-dihexadecanoyl-sn-glycerol 3-phosphate => CDP-1,2-dihexadecanoylglycerol + Diphosphate in the cytosol. CDP-diacylglycerol synthetase (n-C16:0) (EC 2.7.7.41), encoded by WP_000922446.1 or HMPREF9552_RS06830 or HMPREF9552_RS03955.
- CDP-1,2-dihexadecanoylglycerol + H2O => CMP + 2 H+ + 1,2-dihexadecanoyl-sn-glycerol 3-phosphate in the cytosol. CDP-Diacylglycerol pyrophostatase (n-C16:0) (EC 3.6.1.26), encoded by HMPREF9552_RS07670 or WP_000708998.1.
- CDP-1,2-dihexadecanoylglycerol + Glycerol 3-phosphate => CMP + H+ + Phosphatidylglycerophosphate (dihexadecanoyl, n-C16:0) in the cytosol. Phosphatidylglycerol synthase (n-C16:0) (EC 2.7.8.5), encoded by HMPREF9552_RS06825 or HMPREF9552_RS10535 or WP_001160187.1.
- H2O + Phosphatidylglycerophosphate (dihexadecanoyl, n-C16:0) => Phosphatidylglycerol (dihexadecanoyl, n-C16:0) + phosphate in the cytosol. phosphatidylglycerol phosphate phosphatase (n-C16:0) (EC 3.1.3.27), encoded by (HMPREF9552_RS05225 or WP_000154043.1) or (HMPREF9552_RS18105 or WP_001256552.1).
- CDP-1,2-dihexadecanoylglycerol + L-serine => CMP + H+ + phosphatidylserine (dihexadecanoyl, n-C16:0) in the cytosol. Phosphatidylserine syntase (n-C16:0) (EC 2.7.8.8), encoded by HMPREF9552_RS24740.
- H+ + phosphatidylserine (dihexadecanoyl, n-C16:0) => CO2 + phosphatidylethanolamine (dihexadecanoyl, n-C16:0) in the cytosol. Phosphatidylserine decarboxylase (n-C16:0) (EC 4.1.1.65), encoded by HMPREF9552_RS08455.
- 1-hexadecanoyl-sn-glycerol 3-phosphate + Palmitoyl-ACP (n-C16:0ACP) => acyl carrier protein + 1,2-dihexadecanoyl-sn-glycerol 3-phosphate in the cytosol. 1-hexadecanoyl-sn-glycerol 3-phosphate O-acyltransferase (n-C16:0) (EC 2.3.1.51), encoded by WP_000965722.1 or WP_001309817.1 or HMPREF9552_RS01455.
- 1-hexadecanoyl-sn-glycerol 3-phosphate + H2O => Glycerol 3-phosphate + H+ + Hexadecanoate (n-C16:0) in the cytosol. Lysophospholipase L1 (2-acylglycerophosphotidate, n-C16:0) (EC 3.1.1.5), encoded by WP_000487648.1 or HMPREF9552_RS04670.
- Glycerol 3-phosphate + cis-hexadec-9-enoyl-[acyl-carrier protein] (n-C16:1) => 1-hexadec-9-enoyl-sn-glycerol 3-phosphate + acyl carrier protein in the cytosol. glycerol-3-phosphate acyltransferase (C16:1) (EC 2.3.1.15), encoded by (WP_001272796.1 or HMPREF9552_RS07870) or (HMPREF9552_RS01260 and HMPREF9552_RS08785).
- 1-hexadec-9-enoyl-sn-glycerol 3-phosphate + cis-hexadec-9-enoyl-[acyl-carrier protein] (n-C16:1) => acyl carrier protein + 1,2-dihexadec-9-enoyl-sn-glycerol 3-phosphate in the cytosol. 1-hexadec-7-enoyl-sn-glycerol 3-phosphate O-acyltransferase (n-C16:1) (EC 2.3.1.51), encoded by WP_000965722.1 or WP_001309817.1 or HMPREF9552_RS01455.
- CTP + H+ + 1,2-dihexadec-9-enoyl-sn-glycerol 3-phosphate => CDP-1,2-dihexadec-9-enoylglycerol + Diphosphate in the cytosol. CDP-diacylglycerol synthetase (n-C16:1) (EC 2.7.7.41), encoded by HMPREF9552_RS06830 or WP_000922446.1 or HMPREF9552_RS03955.
- CDP-1,2-dihexadec-9-enoylglycerol + H2O => CMP + 2 H+ + 1,2-dihexadec-9-enoyl-sn-glycerol 3-phosphate in the cytosol. CDP-Diacylglycerol pyrophostatase (n-C16:1) (EC 3.6.1.26), encoded by HMPREF9552_RS07670 or WP_000708998.1.
- CDP-1,2-dihexadec-9-enoylglycerol + Glycerol 3-phosphate => CMP + H+ + Phosphatidylglycerophosphate (dihexadec-9-enoyl, n-C16:1) in the cytosol. Phosphatidylglycerol synthase (n-C16:1) (EC 2.7.8.5), encoded by WP_001160187.1 or HMPREF9552_RS10535 or HMPREF9552_RS06825.
- H2O + Phosphatidylglycerophosphate (dihexadec-9-enoyl, n-C16:1) => Phosphatidylglycerol (dihexadec-9-enoyl, n-C16:1) + phosphate in the cytosol. phosphatidylglycerol phosphate phosphatase (n-C16:1) (EC 3.1.3.27), encoded by (WP_000154043.1 or HMPREF9552_RS05225) or (HMPREF9552_RS18105 or WP_001256552.1).
- CDP-1,2-dihexadec-9-enoylglycerol + L-serine => CMP + H+ + phosphatidylserine (dihexadec-9-enoyl, n-C16:1) in the cytosol. Phosphatidylserine syntase (n-C16:1) (EC 2.7.8.8), encoded by HMPREF9552_RS24740.
- H+ + phosphatidylserine (dihexadec-9-enoyl, n-C16:1) => CO2 + phosphatidylethanolamine (dihexadec-9enoyl, n-C16:1) in the cytosol. Phosphatidylserine decarboxylase (n-C16:1) (EC 4.1.1.65), encoded by HMPREF9552_RS08455.
- 1-hexadec-9-enoyl-sn-glycerol 3-phosphate + H2O => Glycerol 3-phosphate + H+ + Hexadecenoate (n-C16:1) in the cytosol. Lysophospholipase L1 (2-acylglycerophosphotidate, n-C16:1) (EC 3.1.1.5), encoded by WP_000487648.1 or HMPREF9552_RS04670.
- Glycerol 3-phosphate + Octadecanoyl-ACP (n-C18:0ACP) => 1-octadecanoyl-sn-glycerol 3-phosphate + acyl carrier protein in the cytosol. glycerol-3-phosphate acyltransferase (C18:0) (EC 2.3.1.15), encoded by (HMPREF9552_RS07870 or WP_001272796.1) or (HMPREF9552_RS01260 and HMPREF9552_RS08785).
- 1-octadecanoyl-sn-glycerol 3-phosphate + Stearoyl-CoA (n-C18:0CoA) => CoA + 1,2-dioctadecanoyl-sn-glycerol 3-phosphate in the cytosol. stearoyl-1-acylglycerol-3-phosphate O-acyltransferase (EC 2.3.1.51), encoded by WP_000965722.1 or WP_001309817.1 or HMPREF9552_RS01455.
- CTP + H+ + 1,2-dioctadecanoyl-sn-glycerol 3-phosphate => CDP-1,2-dioctadecanoylglycerol + Diphosphate in the cytosol. CDP-diacylglycerol synthetase (n-C18:0) (EC 2.7.7.41), encoded by HMPREF9552_RS03955 or WP_000922446.1 or HMPREF9552_RS06830.
- CDP-1,2-dioctadecanoylglycerol + H2O => CMP + 2 H+ + 1,2-dioctadecanoyl-sn-glycerol 3-phosphate in the cytosol. CDP-Diacylglycerol pyrophostatase (n-C18:0) (EC 3.6.1.26), encoded by HMPREF9552_RS07670 or WP_000708998.1.
- CDP-1,2-dioctadecanoylglycerol + Glycerol 3-phosphate => CMP + H+ + Phosphatidylglycerophosphate (dioctadecanoyl, n-C18:0) in the cytosol. Phosphatidylglycerol synthase (n-C18:0) (EC 2.7.8.5), encoded by HMPREF9552_RS06825 or WP_001160187.1 or HMPREF9552_RS10535.
- H2O + Phosphatidylglycerophosphate (dioctadecanoyl, n-C18:0) => Phosphatidylglycerol (dioctadecanoyl, n-C18:0) + phosphate in the cytosol. phosphatidylglycerol phosphate phosphatase (n-C18:0) (EC 3.1.3.27), encoded by (WP_000154043.1 or HMPREF9552_RS05225) or (HMPREF9552_RS18105 or WP_001256552.1).
- CDP-1,2-dioctadecanoylglycerol + L-serine => CMP + H+ + phosphatidylserine (dioctadecanoyl, n-C18:0) in the cytosol. Phosphatidylserine syntase (n-C18:0) (EC 2.7.8.8), encoded by HMPREF9552_RS24740.
- H+ + phosphatidylserine (dioctadecanoyl, n-C18:0) => CO2 + phosphatidylethanolamine (dioctadecanoyl, n-C18:0) in the cytosol. Phosphatidylserine decarboxylase (n-C18:0) (EC 4.1.1.65), encoded by HMPREF9552_RS08455.
- 1-octadecanoyl-sn-glycerol 3-phosphate + Octadecanoyl-ACP (n-C18:0ACP) => acyl carrier protein + 1,2-dioctadecanoyl-sn-glycerol 3-phosphate in the cytosol. 1-octadecanoyl-sn-glycerol 3-phosphate O-acyltransferase (n-C18:0) (EC 2.3.1.51), encoded by WP_000965722.1 or HMPREF9552_RS01455 or WP_001309817.1.
- 1-octadecanoyl-sn-glycerol 3-phosphate + H2O => Glycerol 3-phosphate + H+ + octadecanoate (n-C18:0) in the cytosol. Lysophospholipase L1 (2-acylglycerophosphotidate, n-C18:0) (EC 3.1.1.5), encoded by WP_000487648.1 or HMPREF9552_RS04670.
- Glycerol 3-phosphate + cis-octadec-11-enoyl-[acyl-carrier protein] (n-C18:1) => 1-octadec-11-enoyl-sn-glycerol 3-phosphate + acyl carrier protein in the cytosol. glycerol-3-phosphate acyltransferase (C18:1) (EC 2.3.1.15), encoded by (HMPREF9552_RS07870 or WP_001272796.1) or (HMPREF9552_RS08785 and HMPREF9552_RS01260).
- 1-octadec-11-enoyl-sn-glycerol 3-phosphate + cis-octadec-11-enoyl-[acyl-carrier protein] (n-C18:1) => acyl carrier protein + 1,2-dioctadec-11-enoyl-sn-glycerol 3-phosphate in the cytosol. 1-octadec-7-enoyl-sn-glycerol 3-phosphate O-acyltransferase (n-C18:1) (EC 2.3.1.51), encoded by WP_001309817.1 or HMPREF9552_RS01455 or WP_000965722.1.
- CTP + H+ + 1,2-dioctadec-11-enoyl-sn-glycerol 3-phosphate => CDP-1,2-dioctadec-11-enoylglycerol + Diphosphate in the cytosol. CDP-diacylglycerol synthetase (n-C18:1) (EC 2.7.7.41), encoded by HMPREF9552_RS03955 or WP_000922446.1 or HMPREF9552_RS06830.
- CDP-1,2-dioctadec-11-enoylglycerol + H2O => CMP + 2 H+ + 1,2-dioctadec-11-enoyl-sn-glycerol 3-phosphate in the cytosol. CDP-Diacylglycerol pyrophostatase (n-C18:1) (EC 3.6.1.26), encoded by HMPREF9552_RS07670 or WP_000708998.1.
- CDP-1,2-dioctadec-11-enoylglycerol + Glycerol 3-phosphate => CMP + H+ + Phosphatidylglycerophosphate (dioctadec-11-enoyl, n-C18:1) in the cytosol. Phosphatidylglycerol synthase (n-C18:1) (EC 2.7.8.5), encoded by HMPREF9552_RS06825 or HMPREF9552_RS10535 or WP_001160187.1.
- H2O + Phosphatidylglycerophosphate (dioctadec-11-enoyl, n-C18:1) => Phosphatidylglycerol (dioctadec-11-enoyl, n-C18:1) + phosphate in the cytosol. phosphatidylglycerol phosphate phosphatase (n-C18:1) (EC 3.1.3.27), encoded by (HMPREF9552_RS05225 or WP_000154043.1) or (HMPREF9552_RS18105 or WP_001256552.1).
- CDP-1,2-dioctadec-11-enoylglycerol + L-serine => CMP + H+ + phosphatidylserine (dioctadec-11-enoyl, n-C18:1) in the cytosol. Phosphatidylserine syntase (n-C18:1) (EC 2.7.8.8), encoded by HMPREF9552_RS24740.
- H+ + phosphatidylserine (dioctadec-11-enoyl, n-C18:1) => CO2 + phosphatidylethanolamine (dioctadec-11-enoyl, n-C18:1) in the cytosol. Phosphatidylserine decarboxylase (n-C18:1) (EC 4.1.1.65), encoded by HMPREF9552_RS08455.
- 1-octadec-11-enoyl-sn-glycerol 3-phosphate + H2O => Glycerol 3-phosphate + H+ + octadecenoate (n-C18:1) in the cytosol. Lysophospholipase L1 (2-acylglycerophosphotidate, n-C18:1) (EC 3.1.1.5), encoded by HMPREF9552_RS04670 or WP_000487648.1.
- fa4coa,Anteiso-C15:0 CoA Anteisopentadecanoyl-CoA + Glycerol 3-phosphate + H+ => 1-anteisopentadecanoyl-sn-glycerol 3-phosphate (12-methyl-tetradecanoyl, anteiso-C15) + CoA in the cytosol. anteisopentadecanoyl-glycerol-3-phosphate O-acyltransferase (EC 2.3.1.15), encoded by (HMPREF9552_RS07870 or WP_001272796.1) or (HMPREF9552_RS08785 and HMPREF9552_RS01260).
- 1-anteisopentadecanoyl-sn-glycerol 3-phosphate (12-methyl-tetradecanoyl, anteiso-C15) + fa4coa,Anteiso-C15:0 CoA Anteisopentadecanoyl-CoA => CoA + H+ + 1,2-dianteisopentadecanoyl-sn-glycerol 3-phosphate (12-methyl-tetradecanoyl, anteiso-C15) in the cytosol. anteisopentadecanoyl-1-acylglycerol-3-phosphate O-acyltransferase (EC 2.3.1.51), encoded by HMPREF9552_RS01455 or WP_001309817.1 or WP_000965722.1.
- CTP + H+ + 1,2-dianteisopentadecanoyl-sn-glycerol 3-phosphate (12-methyl-tetradecanoyl, anteiso-C15) => CDP-1,2-dianteisopentadecanoylglycerol (12-methyl-tetradecanoyl, anteiso-C15) + Diphosphate in the cytosol. anteisopentadecanoyl-phosphatidate cytidylyltransferase (EC 2.7.7.41), encoded by WP_000922446.1 or HMPREF9552_RS06830 or HMPREF9552_RS03955.
- CDP-1,2-dianteisopentadecanoylglycerol (12-methyl-tetradecanoyl, anteiso-C15) + Glycerol 3-phosphate => CMP + H+ + Phosphatidylglycerophosphate (12-methyl-tetradecanoyl, anteiso-C15) in the cytosol. anteisopentadecanoyl-CDPdiacylglycerolsn-glycerol-3-phosphate 3-phosphatidyltransferase (EC 2.7.8.5), encoded by HMPREF9552_RS06825 or HMPREF9552_RS10535 or WP_001160187.1.
- H2O + Phosphatidylglycerophosphate (12-methyl-tetradecanoyl, anteiso-C15) => Phosphatidylglycerol (12-methyl-tetradecanoyl, anteiso-C15) + phosphate in the cytosol. anteisopentadecanoyl-Phosphatidylglycerophosphate phosphohydrolase (EC 3.1.3.27), encoded by (HMPREF9552_RS05225 or WP_000154043.1) or (WP_001256552.1 or HMPREF9552_RS18105).
- CDP-1,2-dianteisopentadecanoylglycerol (12-methyl-tetradecanoyl, anteiso-C15) + L-serine => CMP + H+ + Phosphatidylserine (12-methyl-tetradecanoyl, anteiso-C15) in the cytosol. anteisopentadecanoyl-CDPdiacylglycerol-serine O-phosphatidyltransferase (EC 2.7.8.8), encoded by HMPREF9552_RS24740.
- H+ + Phosphatidylserine (12-methyl-tetradecanoyl, anteiso-C15) => CO2 + Phosphatidylethanolamine (12-methyl-tetradecanoyl, anteiso-C15) in the cytosol. anteisopentadecanoyl-phosphatidylserine decarboxylase (EC 4.1.1.65), encoded by HMPREF9552_RS08455.
- fa12coa,Anteiso-C17:0 CoA Anteisoheptadecanoyl-CoA + Glycerol 3-phosphate => 1-anteisoheptadecanoyl-sn-glycerol 3-phosphate (14-methyl-hexadecanoyl, anteiso-C17) + CoA in the cytosol. anteisoheptadecanoyl-glycerol-3-phosphate O-acyltransferase (EC 2.3.1.15), encoded by (HMPREF9552_RS07870 or WP_001272796.1) or (HMPREF9552_RS01260 and HMPREF9552_RS08785).
- 1-anteisoheptadecanoyl-sn-glycerol 3-phosphate (14-methyl-hexadecanoyl, anteiso-C17) + fa12coa,Anteiso-C17:0 CoA Anteisoheptadecanoyl-CoA => CoA + 1,2-dianteisoheptadecanoyl-sn-glycerol 3-phosphate (14-methyl-hexadecanoyl, anteiso-C17) in the cytosol. anteisoheptadecanoyl-1-acylglycerol-3-phosphate O-acyltransferase (EC 2.3.1.51), encoded by WP_001309817.1 or HMPREF9552_RS01455 or WP_000965722.1.
- CTP + H+ + 1,2-dianteisoheptadecanoyl-sn-glycerol 3-phosphate (14-methyl-hexadecanoyl, anteiso-C17) => CDP-1,2-dianteisoheptadecanoylglycerol (14-methyl-hexadecanoyl, anteiso-C17) + Diphosphate in the cytosol. anteisoheptadecanoyl-phosphatidate cytidylyltransferase (EC 2.7.7.41), encoded by WP_000922446.1 or HMPREF9552_RS06830 or HMPREF9552_RS03955.
- CDP-1,2-dianteisoheptadecanoylglycerol (14-methyl-hexadecanoyl, anteiso-C17) + Glycerol 3-phosphate => CMP + H+ + Phosphatidylglycerophosphate (14-methyl-hexadecanoyl, anteiso-C17) in the cytosol. anteisoheptadecanoyl-CDPdiacylglycerolsn-glycerol-3-phosphate 3-phosphatidyltransferase (EC 2.7.8.5), encoded by HMPREF9552_RS06825 or WP_001160187.1 or HMPREF9552_RS10535.
- H2O + Phosphatidylglycerophosphate (14-methyl-hexadecanoyl, anteiso-C17) => Phosphatidylglycerol (14-methyl-hexadecanoyl, anteiso-C17) + phosphate in the cytosol. anteisoheptadecanoyl-Phosphatidylglycerophosphate phosphohydrolase (EC 3.1.3.27), encoded by (HMPREF9552_RS05225 or WP_000154043.1) or (WP_001256552.1 or HMPREF9552_RS18105).
- CDP-1,2-dianteisoheptadecanoylglycerol (14-methyl-hexadecanoyl, anteiso-C17) + L-serine => CMP + H+ + Phosphatidylserine (14-methyl-hexadecanoyl, anteiso-C17) in the cytosol. anteisoheptadecanoyl-CDPdiacylglycerol-serine O-phosphatidyltransferase (EC 2.7.8.8), encoded by HMPREF9552_RS24740.